One subsystem of SRR9220337.asm1 (Gibbons-Lab/2021_microbiome_course_data), a genome-scale metabolic model of an organism or community that the file does not name: 29 reactions and 36 genes.
The model file names no subsystems; reactions are grouped by the subsystem or pathway that their identifiers have in BiGG, VMH, KEGG or MetaCyc, so a group may be only a fragment of its pathway.

reaction | equation | compartment | EC | gene rule | PMID
4-(2-Aminoethyl)-1,2-benzenediol:oxygen oxidoreductase(deaminating)(flavin-containing) | Dopamine + H2O + O2 => 3,4-Dihydroxyphenylacetaldehyde + Hydrogen peroxide + Ammonium | periplasm | 1.4.3.21, 1.4.3.4, 1.4.9.2, 1.4.99.4 | k141_815_16 | -
Allantoinase | Allantoin + H2O => Allantoate + H+ | cytosol | 3.5.2.5 | k141_134_2 or k141_687_10 | -
Allantoate amidinohydrolase | Allantoate + H2O + 2 H+ => CO2 + Ammonium + S-ureidoglycine | cytosol | - | k141_843_21 | -
Ureidoglycine aminohydrolase | H2O + S-ureidoglycine => Ammonium + (-)-Ureidoglycolate | cytosol | - | k141_843_22 | -
Ureidoglycolate hydrolase | H2O + 2 H+ + (-)-Ureidoglycolate => CO2 + Glyoxylate + 2 Ammonium | cytosol | 3.5.1.116, 3.5.3.19 | k141_578_127 | -
ANDO1 | Anthranilate + Nicotinamide adenine dinucleotide - reduced + O2 + 2 H+ => Catechol + CO2 + Nicotinamide adenine dinucleotide + Ammonia | cytosol | - | k141_232_50 | -
ANDO2 | Anthranilate + Nicotinamide adenine dinucleotide phosphate - reduced + O2 + 2 H+ => Catechol + CO2 + Nicotinamide adenine dinucleotide phosphate + Ammonia | cytosol | - | k141_232_50 | -
Carbamate kinase | ATP + CO2 + Ammonium <=> ADP + Carbamoyl phosphate + 2 H+ | cytosol | 2.7.2.2 | k141_678_5 or k141_687_11 or k141_843_15 | -
Cyanate aminohydrolase | Cyanate + 3 H+ + Bicarbonate => 2 CO2 + Ammonium | cytosol | 4.2.1.104 | k141_678_21 | -
Carboxylic acid dissociation | CO2 + H2O <=> Carbonic acid | cytosol | - | k141_678_20 | -
NADH:flavorubredoxin oxidoreductase | H+ + Nicotinamide adenine dinucleotide - reduced + 2 Nitric oxide => H2O + Nitrous oxide + Nicotinamide adenine dinucleotide | cytosol | 1.7.1.14 | k141_518_46 and k141_518_47 | -
Nitrate reductase (Ubiquinol-8) | Nitrate [periplasm] + Ubiquinol-8 [cytosol] => H2O [periplasm] + Nitrite [periplasm] + Ubiquinone-8 [cytosol] | several | - | (k141_466_24 and k141_466_25 and k141_466_28) or (k141_466_24 and k141_466_25 and k141_466_26 and k141_466_27 and k141_466_28) | -
Nitrite Reductase (Ubiquinole-8, periplasm) | 2 H+ [periplasm] + Nitrite [periplasm] + 3 Ubiquinol-8 [cytosol] => 2 H2O [periplasm] + Ammonium [periplasm] + 3 Ubiquinone-8 [cytosol] | several | - | (k141_417_18 and k141_417_20 and k141_417_21) or (k141_417_18 and k141_417_19 and k141_417_20 and k141_417_21) | -
Nitrite Reductase (Menaquinole-8, periplasm) | 2 H+ [periplasm] + 3 Menaquinol 8 [cytosol] + Nitrite [periplasm] => 2 H2O [periplasm] + 3 Menaquinone 8 [cytosol] + Ammonium [periplasm] | several | - | (k141_417_18 and k141_417_20 and k141_417_21) or (k141_417_18 and k141_417_19 and k141_417_20 and k141_417_21) | -
Nitrate reductase (Menaquinol-8) (periplasm) | Menaquinol 8 [cytosol] + Nitrate [periplasm] => H2O [periplasm] + Menaquinone 8 [cytosol] + Nitrite [periplasm] | several | 1.7.99.4 | (k141_466_24 and k141_466_25 and k141_466_28) or (k141_466_24 and k141_466_25 and k141_466_28 and k141_466_29) | -
Nitric oxide dioxygenase | Nicotinamide adenine dinucleotide - reduced + 2 Nitric oxide + 2 O2 => H+ + Nicotinamide adenine dinucleotide + 2 Nitrate | cytosol | 1.14.12.17 | k141_232_36 | -
Ferredoxin-nitrate reductase | 2 Reduced ferredoxin + 2 H+ + Nitrate => 2 Oxidized ferredoxin + H2O + Nitrite | cytosol | 1.7.7.2 | k141_699_15 | -
Nitrite Reductase (NADPH) | 5 H+ + 3 Nicotinamide adenine dinucleotide phosphate - reduced + Nitrite => 2 H2O + 3 Nicotinamide adenine dinucleotide phosphate + Ammonium | cytosol | 1.7.1.4 | k141_103_28 | -
Nitrite reductase (NADH) | 4 H+ + 3 Nicotinamide adenine dinucleotide - reduced + Nitrite => H2O + 3 Nicotinamide adenine dinucleotide + Ammonium hydroxide | cytosol | - | k141_103_28 | -
Nitrite reductase (NADPH) | 4 H+ + 3 Nicotinamide adenine dinucleotide phosphate - reduced + Nitrite => H2O + 3 Nicotinamide adenine dinucleotide phosphate + Ammonium hydroxide | cytosol | 1.7.1.4 | k141_103_28 | -
Nitrate reductase (NADH) | H+ + Nicotinamide adenine dinucleotide - reduced + Nitrate => H2O + Nicotinamide adenine dinucleotide + Nitrite | cytosol | 1.7.1.1, 1.7.1.2 | k141_551_4 or k141_693_9 | -
Nitrate reductase (Cytochrome c) periplasmic | 2 Ferrocytochrome C [cytosol] + 4 H+ [cytosol] + Nitrate [cytosol] => 2 Ferricytochrome c [cytosol] + H2O [cytosol] + 2 H+ [periplasm] + Nitrite [cytosol] | several | - | (k141_338_55 and k141_338_56) or (k141_338_55 and k141_338_56 and k141_338_58) | -
Nitric oxide dioxygenase | Nicotinamide adenine dinucleotide phosphate - reduced + 2 Nitric oxide + 2 O2 => H+ + Nicotinamide adenine dinucleotide phosphate + 2 Nitrate | cytosol | 1.14.12.17 | k141_232_36 | -
Phenethylamine oxidase | H2O + O2 + Phenethylamine => Hydrogen peroxide + Ammonium + Phenylacetaldehyde | periplasm | 1.4.3.21, 1.4.3.22, 1.4.3.4, 1.4.3.6 | k141_815_16 | -
Tyramine:oxygen oxidoreductase(deaminating)(flavin-containing) (periplasm) | H2O + O2 + Tyramine => 4-Hydroxyphenylacetaldehyde + Hydrogen peroxide + Ammonium | periplasm | 1.4.3.21, 1.4.3.22, 1.4.3.4, 1.4.9.2, 1.4.99.4 | k141_815_16 | -
Urea carboxylase | ATP + Bicarbonate + Urea <=> ADP + Allophanate + H+ + Phosphate | cytosol | 6.3.4.6 | k141_19_7 | -
Allophanate hydrolase | Allophanate + H2O + 3 H+ => 2 CO2 + 2 Ammonium | cytosol | 3.5.1.54 | k141_19_6 or k141_19_7 or (k141_19_6 and k141_19_7) | -
Glutamate dehydrogenase (NAD) | L-Glutamate + H2O + Nicotinamide adenine dinucleotide <=> 2-Oxoglutarate + 2 H+ + Nicotinamide adenine dinucleotide - reduced + Ammonia | cytosol | 1.4.1.2, 1.4.1.3, 1.4.1.4 | k141_685_66 | -
L-glutamate ferredoxin oxidoreductase | 2-Oxoglutarate + 2 Reduced ferredoxin + L-Glutamine + 2 H+ => 2 Oxidized ferredoxin + 2 L-Glutamate | cytosol | 1.4.7.1 | k141_289_56 | -

Subsystem: Nitrogen metabolism